Model Exported from COBRA Toolbox (emilpaulitz/PCM): MetaCyc:methylglyoxal degradation III
Organism: an organism or community that the file does not name
3 reactions and 3 genes.

- NADPH + H+, proton + Methylglyoxal → NADP+ + Hydroxyacetone in the chloroplast. aldose reductase (methylglyoxal), encoded by ATTul_0_3G53340. Imported from aragem model, gpr from Uniprot
- NADPH + H+, proton + Methylglyoxal → NADP+ + Hydroxyacetone in the chloroplast. aldose reductase (methylglyoxal), encoded by ATTul_0_4G27430. Imported from aragem model, gpr from Uniprot
- NADPH + H+, proton + Methylglyoxal → NADP+ + Hydroxyacetone in the chloroplast. aldose reductase (methylglyoxal), encoded by ATTul_0_5G13650. Imported from aragem model, gpr from Uniprot

Genes: ATTul_0_3G53340, ATTul_0_4G27430, ATTul_0_5G13650